Benzoate degradation in [Eubacterium] sp. CAG:252 (metagenomic species pangenome msp_0158)
Subsystem of Gut microbiome atlas model msp_0158, a genome-scale metabolic model of [Eubacterium] sp. CAG:252 (metagenomic species pangenome msp_0158). It holds 7 reactions.
The model file names no subsystems; reactions are grouped by the subsystem or pathway that their identifiers have in BiGG, VMH, KEGG or MetaCyc, so a group may be only a fragment of its pathway.

1. 4-hydroxybenzoate,NADH:oxygen oxidoreductase (3-hydroxylating), EC 1.14.13.2, 1.14.13.33
   NADPH + O2 + H+ + 4-Hydroxybenzoate => H2O + NADP + Protocatechuate  (cytosol)

2. Protocatechuate:oxygen 3,4-oxidoreductase (decyclizing), EC 1.13.11.3
   O2 + Protocatechuate => 2 H+ + 3-Carboxy-cis,cis-muconate  (cytosol)

3. 2-Carboxy-2,5-dihydro-5-oxofuran-2-acetate lyase (decyclizing), EC 5.5.1.2
   4-Carboxymuconolactone <=> H+ + 3-Carboxy-cis,cis-muconate  (cytosol)

4. (S)-3-Hydroxybutanoyl-CoA:NADP+ oxidoreductase, EC 1.1.1.157
   NADPH + H+ + Acetoacetyl-CoA => NADP + (S)-3-Hydroxybutyryl-CoA  (cytosol)

5. 4-Carboxymuconolactone carboxy-lyase, EC 4.1.1.44
   H+ + 4-Carboxymuconolactone <=> CO2 + 3-oxoadipate-enol-lactone  (cytosol)

6. 4-Carboxymethylbut-3-en-4-olide enol-lactonohydrolase, EC 3.1.1.24
   H2O + 3-oxoadipate-enol-lactone => H+ + 3-Oxoadipate  (cytosol)

7. Succinyl-CoA:3-oxoadipate CoA-transferase, EC 2.8.3.6
   Succinyl-CoA + 3-Oxoadipate <=> Succinate + 3-Oxoadipyl-CoA  (cytosol)